Path2Models BMID000000142525: Purine metabolism
Organism: Listeria monocytogenes ATCC 19117
75 reactions and 55 genes.
The model assigns no subsystems; reactions are grouped by the KEGG pathway of their KEGG reaction, so a group may be only a fragment of its pathway. Arrows are two-way because the pipeline did not curate directions.

1. ATP:pyruvate 2-O-phosphotransferase, EC 2.7.1.40
   pyruvate + ATP ⇌ H(+) + ADP + phosphoenolpyruvate  (intracellular)
   Genes: LMOATCC19117_1581 or LMOATCC19117_1947 or LMOATCC19117_0438

2. GTP:pyruvate 2-O-phosphotransferase, EC 2.7.1.40
   H(+) + pyruvate + GTP ⇌ H(+) + GDP(2-) + phosphoenolpyruvate  (intracellular)
   Genes: LMOATCC19117_1581 or LMOATCC19117_1947

3. 2'-Deoxyguanosine 5'-diphosphate:oxidized-thioredoxin 2'-oxidoreductase, EC 1.17.4.1
   thioredoxin + GDP(2-) ⇌ thioredoxin disulfide + H2O + dGDP  (intracellular)
   Genes: LMOATCC19117_2178 or LMOATCC19117_2179

4. ATP:dGMP phosphotransferase, EC 2.7.4.12, 2.7.4.8
   dGDP + ADP ⇌ ATP + dGMP(2-)  (intracellular)
   Genes: LMOATCC19117_1844

5. 2'-Deoxyguanosine 5'-monophosphate phosphohydrolase, EC 3.1.3.2, 3.1.3.31, 3.1.3.5, 3.1.3.6, 3.6.1.11
   H2O + dGMP(2-) ⇌ 2'-deoxyguanosine + phosphate  (intracellular)
   Genes: LMOATCC19117_0146

6. Deoxyguanosine:orthophosphate ribosyltransferase, EC 2.4.2.1, 2.4.2.4
   guanine + 2-deoxy-alpha-D-ribose 1-phosphate(2-) ⇌ 2'-deoxyguanosine + phosphate  (intracellular)
   Genes: LMOATCC19117_1874 or LMOATCC19117_1971

7. dGTP triphosphohydrolase, EC 3.1.5.1
   H2O + dGTP(3-) ⇌ H(+) + triphosphate(4-) + 2'-deoxyguanosine  (intracellular)
   Genes: LMOATCC19117_2666

8. ATP:deoxyguanosine 5'-phosphotransferase, EC 2.7.1.113, 2.7.1.74
   H(+) + dGMP(2-) + ADP ⇌ ATP + 2'-deoxyguanosine  (intracellular)
   Genes: LMOATCC19117_0146

9. 2'-Deoxyguanosine 5'-triphosphate diphosphohydrolase, EC 3.5.4.25, 3.6.1.-, 3.6.1.19, 3.6.1.23, 3.6.1.55, 3.6.1.56
   H2O + dGTP(3-) ⇌ H(+) + diphosphate(3-) + dGMP(2-)  (intracellular)
   Genes: LMOATCC19117_1239

10. 5-phosphoribosylamine:diphosphate phospho-alpha-D-ribosyltransferase (glutamate-amidating), EC 2.4.2.14
   H2O + L-glutamine zwitterion + 5-phosphoribosyl diphosphate ⇌ diphosphate(3-) + 5-phosphonato-D-ribosylaminium(1-) + L-glutamate  (intracellular)
   Genes: LMOATCC19117_1783

11. Xanthosine-5'-phosphate:L-glutamine amido-ligase (AMP-forming), EC 6.3.4.1, 6.3.5.2
   H2O + 5'-xanthylate(2-) + ATP + L-glutamine zwitterion ⇌ 2 H(+) + diphosphate(3-) + GMP(3-) + AMP + L-glutamate  (intracellular)
   Genes: LMOATCC19117_1112

12. 5'-Phosphoribosylformylglycinamide:L-glutamine amido-ligase (ADP-forming), EC 6.3.5.3
   H2O + ATP + L-glutamine zwitterion + N(2)-formyl-N(1)-(5-phospho-D-ribosyl)glycinamide(2-) ⇌ H(+) + 2-(Formamido)-N1-(5-prime-phosphoribosyl)acetamidine + ADP + L-glutamate + phosphate  (intracellular)
   Genes: LMOATCC19117_1784 or LMOATCC19117_1785 or LMOATCC19117_1786

13. 2-(Formamido)-N1-(5-phosphoribosyl)acetamidine cyclo-ligase (ADP-forming), EC 6.3.3.1
   H(+) + ATP + 2-(Formamido)-N1-(5-prime-phosphoribosyl)acetamidine ⇌ H(+) + 5-amino-1-(5-phosphonato-D-ribosyl)imidazol-3-ium + ADP + phosphate  (intracellular)
   Genes: LMOATCC19117_1782

14. 5-amino-1-(5-phospho-D-ribosyl)imidazole:carbon-dioxide ligase (ADP-forming), EC 6.3.4.18
   2 H(+) + 5-carboxylatoamino-1-(5-O-phosphonato-D-ribosyl)imidazole(3-) + ADP + phosphate ⇌ ATP + 5-amino-1-(5-phosphonato-D-ribosyl)imidazol-3-ium + bicarbonate  (intracellular)
   Genes: LMOATCC19117_1789

15. Xanthosine-5'-phosphate:ammonia ligase (AMP-forming), EC 6.3.4.1, 6.3.5.2
   2 H(+) + diphosphate(3-) + GMP(3-) + AMP ⇌ NH4(+) + 5'-xanthylate(2-) + ATP  (intracellular)
   Genes: LMOATCC19117_1112

16. allantoate amidinohydrolase (decarboxylating), EC 3.5.3.9
   2 H(+) + H2O + allantoate ⇌ CO(2) + NH4(+) + (S)-2-ureidoglycine  (intracellular)
   Genes: LMOATCC19117_0567

17. ATP:carbamate phosphotransferase, EC 2.7.2.2
   2 H(+) + carbamoyl phosphate(2-) + ADP ⇌ CO(2) + NH4(+) + ATP  (intracellular)
   Genes: LMOATCC19117_0047

18. Adenine aminohydrolase, EC 3.5.4.2
   H(+) + adenine + H2O ⇌ NH4(+) + hypoxanthine  (intracellular)
   Genes: LMOATCC19117_1757

19. Deoxyinosine:orthophosphate ribosyltransferase, EC 2.4.2.1, 2.4.2.4
   hypoxanthine + 2-deoxy-alpha-D-ribose 1-phosphate(2-) ⇌ phosphate + 2'-deoxyinosine  (intracellular)
   Genes: LMOATCC19117_1874 or LMOATCC19117_1971

20. inosine:phosphate alpha-D-ribosyltransferase, EC 2.4.2.1, 2.4.2.15, 2.4.2.44
   hypoxanthine + alpha-D-ribose 1-phosphate(2-) ⇌ inosine + phosphate  (intracellular)
   Genes: LMOATCC19117_1874 or LMOATCC19117_1971

21. Inosine 5'-monophosphate phosphohydrolase, EC 3.1.3.1, 3.1.3.31, 3.1.3.5
   inosine + phosphate ⇌ IMP(2-) + H2O  (intracellular)
   Genes: LMOATCC19117_0146

22. IMP:L-aspartate ligase (GDP-forming), EC 6.3.4.4
   H(+) + IMP(2-) + L-aspartate(1-) + GTP ⇌ 2 H(+) + GDP(2-) + N(6)-(1,2-dicarboxylatoethyl)-AMP(4-) + phosphate  (intracellular)
   Genes: LMOATCC19117_0064

23. N6-(1,2-dicarboxyethyl)AMP AMP-lyase (fumarate-forming), EC 4.3.2.2
   AMP + fumarate(2-) ⇌ N(6)-(1,2-dicarboxylatoethyl)-AMP(4-)  (intracellular)
   Genes: LMOATCC19117_1788

24. ATP:GMP phosphotransferase, EC 2.7.4.8
   H(+) + GMP(3-) + ATP ⇌ GDP(2-) + ADP  (intracellular)
   Genes: LMOATCC19117_1844

25. polyribonucleotide:phosphate guanylyltransferase, EC 2.7.7.8
   A 3'-phosphopolynucleotide + phosphate ⇌ GDP(2-) + A 3'-phosphopolynucleotide  (intracellular)
   Genes: LMOATCC19117_1338

26. polyribonucleotide:phosphate adenylyltransferase, EC 2.7.7.8
   A 3'-phosphopolynucleotide + phosphate ⇌ A 3'-phosphopolynucleotide + ADP  (intracellular)
   Genes: LMOATCC19117_1338

27. ATP:polynucleotide adenylyltransferase, EC 2.7.7.19, 2.7.7.48, 2.7.7.6
   ATP + A 3'-phosphopolynucleotide ⇌ diphosphate(3-) + A 3'-phosphopolynucleotide  (intracellular)
   Genes: LMOATCC19117_0268 or LMOATCC19117_0269 or LMOATCC19117_1843 or LMOATCC19117_2569 or LMOATCC19117_2616

28. GTP:RNA guanylyltransferase (DNA-directed), EC 2.7.7.48, 2.7.7.6
   A 3'-phosphopolynucleotide + GTP ⇌ diphosphate(3-) + A 3'-phosphopolynucleotide  (intracellular)
   Genes: LMOATCC19117_0268 or LMOATCC19117_0269 or LMOATCC19117_1843 or LMOATCC19117_2569 or LMOATCC19117_2616

29. Deoxyadenosine 5'-triphosphate:DNA deoxynucleotidyltransferase (DNA-directed), EC 2.7.7.7
   diphosphate(3-) + DNA ⇌ dATP + DNA  (intracellular)
   Genes: LMOATCC19117_0002 or LMOATCC19117_0175 or LMOATCC19117_1327 or LMOATCC19117_1490 or LMOATCC19117_1576 or LMOATCC19117_1585 or LMOATCC19117_2714

30. 2'-Deoxyadenosine 5'-triphosphate:oxydized-thioredoxin 2'-oxidoreductase, EC 1.17.4.2
   thioredoxin + ATP ⇌ thioredoxin disulfide + H2O + dATP  (intracellular)
   Genes: LMOATCC19117_0296

31. ATP:dADP phosphotransferase, EC 2.7.4.6
   ATP + dADP ⇌ dATP + ADP  (intracellular)
   Genes: LMOATCC19117_1947 or LMOATCC19117_1581

32. dATP:pyruvate 2-O-phosphotransferase, EC 2.7.1.40
   pyruvate + dATP ⇌ H(+) + dADP + phosphoenolpyruvate  (intracellular)
   Genes: LMOATCC19117_1581 or LMOATCC19117_1947

33. 2'-Deoxyadenosine 5'-diphosphate:oxidized-thioredoxin 2'-oxidoreductase, EC 1.17.4.1
   thioredoxin + ADP ⇌ thioredoxin disulfide + H2O + dADP  (intracellular)
   Genes: LMOATCC19117_2178 or LMOATCC19117_2179

34. ATP:dAMP phosphotransferase, EC 2.7.4.11, 2.7.4.3
   dADP + ADP ⇌ ATP + dAMP  (intracellular)
   Genes: LMOATCC19117_2621

35. 2'-Deoxyadenosine 5'-monophosphate phosphohydrolase, EC 3.1.3.5
   H2O + dAMP ⇌ 2'-deoxyadenosine + phosphate  (intracellular)
   Genes: LMOATCC19117_0146

36. Deoxyadenosine:orthophosphate ribosyltransferase, EC 2.4.2.1, 2.4.2.4
   adenine + 2-deoxy-alpha-D-ribose 1-phosphate(2-) ⇌ 2'-deoxyadenosine + phosphate  (intracellular)
   Genes: LMOATCC19117_1874 or LMOATCC19117_1971

37. ATP:deoxyadenosine 5'-phosphotransferase, EC 2.7.1.74, 2.7.1.76
   H(+) + dAMP + ADP ⇌ ATP + 2'-deoxyadenosine  (intracellular)
   Genes: LMOATCC19117_0146

38. 2'-Deoxyguanosine 5'-triphosphate:oxydized-thioredoxin 2'-oxidoreductase, EC 1.17.4.2
   thioredoxin + GTP ⇌ thioredoxin disulfide + H2O + dGTP(3-)  (intracellular)
   Genes: LMOATCC19117_0296

39. ATP:dGDP phosphotransferase, EC 2.7.4.6
   H(+) + ATP + dGDP ⇌ dGTP(3-) + ADP  (intracellular)
   Genes: LMOATCC19117_1947 or LMOATCC19117_1581

40. Deoxyguanosine 5'-triphosphate:DNA deoxynucleotidyltransferase (DNA-directed), EC 2.7.7.7
   diphosphate(3-) + DNA ⇌ dGTP(3-) + DNA  (intracellular)
   Genes: LMOATCC19117_0002 or LMOATCC19117_0175 or LMOATCC19117_1327 or LMOATCC19117_1490 or LMOATCC19117_1576 or LMOATCC19117_1585 or LMOATCC19117_2714

41. dGTP:pyruvate 2-O-phosphotransferase, EC 2.7.1.40
   pyruvate + dGTP(3-) ⇌ H(+) + dGDP + phosphoenolpyruvate  (intracellular)
   Genes: LMOATCC19117_1581 or LMOATCC19117_1947

42. AMP:diphosphate phospho-D-ribosyltransferase, EC 2.4.2.7, 2.4.2.8
   adenine + 5-phosphoribosyl diphosphate ⇌ diphosphate(3-) + AMP  (intracellular)
   Genes: LMOATCC19117_1533

43. Inosine 5'-triphosphate pyrophosphohydrolase, EC 3.6.1.-, 3.6.1.19, 3.6.1.8
   H2O + ITP(3-) ⇌ H(+) + diphosphate(3-) + IMP(2-)  (intracellular)
   Genes: LMOATCC19117_1239

44. IMP:NAD+ oxidoreductase, EC 1.1.1.205
   H(+) + NADH(2-) + 5'-xanthylate(2-) ⇌ IMP(2-) + H2O + NAD(+)  (intracellular)
   Genes: LMOATCC19117_0148 or LMOATCC19117_2770

45. IMP 1,2-hydrolase (decyclizing), EC 2.1.2.3, 3.5.4.10
   IMP(2-) + H2O ⇌ 5-formamido-1-(5-phospho-D-ribosyl)imidazole-4-carboxamide(2-)  (intracellular)
   Genes: LMOATCC19117_1780

46. 10-Formyltetrahydrofolate:5'-phosphoribosyl-5-amino-4-imidazolecarboxamide formyltransferase, EC 2.1.2.3
   10-formyltetrahydrofolate(2-) + 5-amino-1-(5-phospho-D-ribosyl)imidazole-4-carboxamide(2-) ⇌ 5-formamido-1-(5-phospho-D-ribosyl)imidazole-4-carboxamide(2-) + (6S)-5,6,7,8-tetrahydrofolate  (intracellular)
   Genes: LMOATCC19117_1780 or LMOATCC19117_1781 or LMOATCC19117_1895

47. 5-formaminoimidazole-4-carboxamide-1-beta-D-ribofuranosyl 5'-monophosphate synthetase, EC 6.3.4.-
   ATP + 5-amino-1-(5-phospho-D-ribosyl)imidazole-4-carboxamide(2-) + formate ⇌ 5-formamido-1-(5-phospho-D-ribosyl)imidazole-4-carboxamide(2-) + ADP + phosphate  (intracellular)
   Genes: LMOATCC19117_1780

48. 10-Formyltetrahydrofolate:5'-phosphoribosylglycinamide formyltransferase, EC 2.1.2.2
   H(+) + N(2)-formyl-N(1)-(5-phospho-D-ribosyl)glycinamide(2-) + (6S)-5,6,7,8-tetrahydrofolate ⇌ 10-formyltetrahydrofolate(2-) + N(1)-(5-phospho-D-ribosyl)glycinamide(1-)  (intracellular)
   Genes: LMOATCC19117_1781 or LMOATCC19117_1780 or LMOATCC19117_1895

49. 5-Phospho-D-ribosylamine:glycine ligase (ADP-forming), EC 6.3.4.13
   H(+) + N(1)-(5-phospho-D-ribosyl)glycinamide(1-) + ADP + phosphate ⇌ glycine + ATP + 5-phosphonato-D-ribosylaminium(1-)  (intracellular)
   Genes: LMOATCC19117_1779

50. GTP diphosphohydrolase (diphosphate-forming), EC 3.5.4.25, 3.6.1.19, 3.6.1.55, 3.6.1.8, 3.6.1.9
   H2O + GTP ⇌ H(+) + diphosphate(3-) + GMP(3-)  (intracellular)
   Genes: LMOATCC19117_1239

51. Guanosine 5'-monophosphate phosphohydrolase, EC 3.1.3.1, 3.1.3.2, 3.1.3.25, 3.1.3.31, 3.1.3.5, 3.1.3.6, 3.6.1.11
   guanosine + phosphate ⇌ GMP(3-) + H2O  (intracellular)
   Genes: LMOATCC19117_0146

52. GMP:diphosphate 5-phospho-alpha-D-ribosyltransferase, EC 2.4.2.22, 2.4.2.7, 2.4.2.8
   guanine + 5-phosphoribosyl diphosphate ⇌ diphosphate(3-) + GMP(3-)  (intracellular)
   Genes: LMOATCC19117_1903 or LMOATCC19117_1533

53. XTP pyrophosphohydrolase, EC 3.6.1.-, 3.6.1.19
   H(+) + diphosphate(3-) + 5'-xanthylate(2-) ⇌ XTP(3-) + H2O  (intracellular)
   Genes: LMOATCC19117_1239

54. XMP:pyrophosphate phosphoribosyltransferase, EC 2.4.2.22, 2.4.2.8
   9H-xanthine + 5-phosphoribosyl diphosphate ⇌ diphosphate(3-) + 5'-xanthylate(2-)  (intracellular)
   Genes: LMOATCC19117_1903

55. 2'-Deoxyinosine-5'-triphosphate pyrophosphohydrolase, EC 3.6.1.-, 3.6.1.19
   dITP + H2O ⇌ H(+) + diphosphate(3-) + dIMP  (intracellular)
   Genes: LMOATCC19117_1239

56. 1-(5'-Phosphoribosyl)-5-amino-4-imidazolecarboxamide:pyrophosphate phosphoribosyltransferase, EC 2.4.2.7
   5-phosphoribosyl diphosphate + 5-amino-4-imidazolecarboxyamide ⇌ diphosphate(3-) + 5-amino-1-(5-phospho-D-ribosyl)imidazole-4-carboxamide(2-)  (intracellular)
   Genes: LMOATCC19117_1533

57. 1-(5'-Phosphoribosyl)-5-amino-4-(N-succinocarboxamide)-imidazole AMP-lyase, EC 4.3.2.2
   (2S)-2-[5-amino-1-(5-O-phosphonato-beta-D-ribosyl)imidazole-4-carboxamido]succinate ⇌ 5-amino-1-(5-phospho-D-ribosyl)imidazole-4-carboxamide(2-) + fumarate(2-)  (intracellular)
   Genes: LMOATCC19117_1788

58. Xanthosine 5'-phosphate phosphohydrolase, EC 3.1.3.5
   H2O + 5'-xanthylate(2-) ⇌ xanthosine + phosphate  (intracellular)
   Genes: LMOATCC19117_0146

59. Xanthosine:orthophosphate ribosyltransferase, EC 2.4.2.-, 2.4.2.1
   9H-xanthine + alpha-D-ribose 1-phosphate(2-) ⇌ xanthosine + phosphate  (intracellular)
   Genes: LMOATCC19117_1874 or LMOATCC19117_1971

60. ATP:GDP phosphotransferase, EC 2.7.4.6, 2.7.4.8
   H(+) + GTP + ADP ⇌ ATP + GDP(2-)  (intracellular)
   Genes: LMOATCC19117_1947 or LMOATCC19117_1581

61. ATP:D-ribose-5-phosphate diphosphotransferase, EC 2.7.6.1
   H(+) + AMP + 5-phosphoribosyl diphosphate ⇌ ATP + D-ribose 5-phosphate  (intracellular)
   Genes: LMOATCC19117_0207 or LMOATCC19117_0538

62. D-Ribose 1,5-phosphomutase, EC 5.4.2.2, 5.4.2.7
   alpha-D-ribose 1-phosphate(2-) ⇌ D-ribose 5-phosphate  (intracellular)
   Genes: LMOATCC19117_1972 or LMOATCC19117_2484

63. ADP-ribose ribophosphohydrolase, EC 3.6.1.-, 3.6.1.13, 3.6.1.21, 3.6.1.53
   H2O + ADP-D-ribose ⇌ 2 H(+) + AMP + D-ribose 5-phosphate  (intracellular)
   Genes: LMOATCC19117_1984

64. 1-(5-Phosphoribosyl)-5-amino-4-carboxyimidazole:L-aspartate ligase (ADP-forming), EC 6.3.2.6
   H(+) + (2S)-2-[5-amino-1-(5-O-phosphonato-beta-D-ribosyl)imidazole-4-carboxamido]succinate + ADP + phosphate ⇌ ATP + L-aspartate(1-) + 5-amino-1-(5-phosphonato-D-ribosyl)imidazole-4-carboxylate  (intracellular)
   Genes: LMOATCC19117_1787

65. 5-carboxyamino-1-(5-phospho-D-ribosyl)imidazole carboxymutase, EC 5.4.99.18
   5-amino-1-(5-phosphonato-D-ribosyl)imidazole-4-carboxylate ⇌ 5-carboxylatoamino-1-(5-O-phosphonato-D-ribosyl)imidazole(3-)  (intracellular)
   Genes: LMOATCC19117_1790

66. ATP:ADP phosphatransferase, EC 2.4.2.12, 2.7.4.6, 3.6.4.10
   ATP + ADP ⇌ ATP + ADP  (intracellular)
   Genes: LMOATCC19117_1947 or LMOATCC19117_1581

67. ATP:AMP phosphotransferase, EC 2.7.4.3
   AMP + ATP ⇌ 2 ADP  (intracellular)
   Genes: LMOATCC19117_2621

68. ATP:IDP phosphotransferase, EC 2.7.4.6
   H(+) + ATP + IDP ⇌ ITP(3-) + ADP  (intracellular)
   Genes: LMOATCC19117_1947

69. ATP:GTP 3'-diphosphotransferase, EC 2.7.6.5
   H(+) + AMP + guanosine 3'-diphosphate 5'-triphosphate ⇌ ATP + GTP  (intracellular)
   Genes: LMOATCC19117_0988 or LMOATCC19117_1532

70. ATP:dIDP phosphotransferase, EC 2.7.4.6
   dIDP + ATP ⇌ dITP + ADP  (intracellular)
   Genes: LMOATCC19117_1947

71. ATP:adenosine 5'-phosphotransferase, EC 2.7.1.20, 2.7.1.74
   H(+) + AMP + ADP ⇌ adenosine + ATP  (intracellular)
   Genes: LMOATCC19117_0146

72. Adenosine 5'-monophosphate phosphohydrolase, EC 3.1.3.1, 3.1.3.2, 3.1.3.31, 3.1.3.5, 3.1.3.6, 3.6.1.11, 3.6.1.5, 3.6.1.9
   adenosine + phosphate ⇌ AMP + H2O  (intracellular)
   Genes: LMOATCC19117_0146

73. Adenosine:phosphate alpha-D-ribosyltransferase, EC 2.4.2.1, 2.4.2.28
   adenosine + phosphate ⇌ adenine + alpha-D-ribose 1-phosphate(2-)  (intracellular)
   Genes: LMOATCC19117_1874 or LMOATCC19117_1971

74. Adenosine ribohydrolase, EC 3.2.2.1, 3.2.2.7, 3.2.2.8
   H2O + adenosine ⇌ adenine + beta-D-ribose  (intracellular)
   Genes: LMOATCC19117_1874 or LMOATCC19117_1971

75. guanosine:phosphate alpha-D-ribosyltransferase, EC 2.4.2.1, 2.4.2.15
   guanine + alpha-D-ribose 1-phosphate(2-) ⇌ guanosine + phosphate  (intracellular)
   Genes: LMOATCC19117_1874 or LMOATCC19117_1971